Cardiolipin Biosynthesis CL(i-12:0/a-17:0/a-15:0/a-15:0) (SMP0050129, PW051037)

Organism: Homo sapiens
Category: Disease

Summary:
Cardiolipin (CL) is an important component of the inner mitochondrial membrane where it constitutes about 20% of the total lipid composition. It is essential for the optimal function of numerous enzymes that are involved in mitochondrial energy metabolism. (Wikipedia) Cardiolipin biosynthesis occurs mainly in the mitochondria, but there also exists an alternative synthesis route for CDP-diacylglycerol that takes place in the endoplasmic reticulum. This second route may supplement this pathway. All membrane-localized enzymes are coloured dark green in the image. First, dihydroxyacetone phosphate (or glycerone phosphate) from glycolysis is used by the cytosolic enzyme glycerol-3-phosphate dehydrogenase [NAD(+)] to synthesize sn-glycerol 3-phosphate. Second, the mitochondrial outer membrane enzyme glycerol-3-phosphate acyltransferase esterifies an acyl-group to the sn-1 position of sn-glycerol 3-phosphate to form 1-acyl-sn-glycerol 3-phosphate (lysophosphatidic acid or LPA). Third, the enzyme 1-acyl-sn-glycerol-3-phosphate acyltransferase converts LPA into phosphatidic acid (PA or 1,2-diacyl-sn-glycerol 3-phosphate) by esterifying an acyl-group to the sn-2 position of the glycerol backbone. PA is then transferred to the inner mitochondrial membrane to continue cardiolipin synthesis. Fourth, magnesium-dependent phosphatidate cytidylyltransferase catalyzes the conversion of PA into CDP-diacylglycerol. Fifth, CDP-diacylglycerol--glycerol-3-phosphate 3-phosphatidyltransferase synthesizes phosphatidylglycerophosphate (PGP). Sixth, phosphatidylglycerophosphatase and protein-tyrosine phosphatase dephosphorylates PGP to form phosphatidylglycerol (PG). Last, cardiolipin synthase catalyzes the synthesis of cardiolipin by transferring a phosphatidyl group from a second CDP-diacylglycerol to PG. It requires a divalent metal cation cofactor. Newly synthesized cardiolipins undergo remodeling, a process carried out by the enzyme tafazzin. A mutated tafazzin gene disrupts this post-synthetic remodeling and causes Barth syndrome (BTHS), an X-linked human disease (PMID: 16973164). BTHS patients seem to lack acyl specificity and consequently, many potential cardiolipin species can exist (PMID: 16226238).

Steps:
1. NADH + Dihydroxyacetone phosphate + Hydrogen Ion => NAD + Glycerol 3-phosphate; catalysed by Glycerol-3-phosphate dehydrogenase [NAD(+)], cytoplasmic (GPD1)
2. Isododecanoyl-CoA + Glycerol 3-phosphate => Coenzyme A + LPA(i-12:0/0:0); catalysed by Glycerol-3-phosphate acyltransferase 1, mitochondrial (GPAM)
3. LPA(i-12:0/0:0) + Anteisoheptadecanoyl-CoA => Coenzyme A + PA(i-12:0/a-17:0); catalysed by 1-acyl-sn-glycerol-3-phosphate acyltransferase epsilon (AGPAT5)
4. Cytidine triphosphate + PA(i-12:0/a-17:0) => CDP-DG(i-12:0/a-17:0) + Pyrophosphate; catalysed by Phosphatidate cytidylyltransferase 2 (CDS2); EC 2.7.7.41
5. CDP-DG(i-12:0/a-17:0) + Glycerol 3-phosphate => Cytidine monophosphate + PGP(i-12:0/a-17:0); catalysed by CDP-diacylglycerol--glycerol-3-phosphate 3-phosphatidyltransferase, mitochondrial (PGS1); EC 2.7.8.5
6. Water + PGP(i-12:0/a-17:0) => Phosphate + PG(i-12:0/a-17:0); catalysed by Phosphatidylglycerophosphatase and protein-tyrosine phosphatase 1 (PTPMT1)
7. CDP-DG(a-15:0/a-15:0) + PG(i-12:0/a-17:0) => Cytidine monophosphate + CL(i-12:0/a-17:0/a-15:0/a-15:0); catalysed by Cardiolipin synthase (CRLS1)

Linked pathways:
Glycolysis via Dihydroxyacetone phosphate

Proteins:
Phosphatidate cytidylyltransferase 2 (CDS2, O95674); Cardiolipin synthase (CRLS1, Q9UJA2); CDP-diacylglycerol--glycerol-3-phosphate 3-phosphatidyltransferase, mitochondrial (PGS1, Q32NB8); Glycerol-3-phosphate acyltransferase 1, mitochondrial (GPAM, Q9HCL2); Glycerol-3-phosphate dehydrogenase [NAD(+)], cytoplasmic (GPD1, P21695); Phosphatidylglycerophosphatase and protein-tyrosine phosphatase 1 (PTPMT1, Q8WUK0); 1-acyl-sn-glycerol-3-phosphate acyltransferase epsilon (AGPAT5, Q9NUQ2)

Metabolites:
Anteisoheptadecanoyl-CoA; CDP-DG(a-15:0/a-15:0); CDP-DG(i-12:0/a-17:0); CL(i-12:0/a-17:0/a-15:0/a-15:0); Coenzyme A; Cytidine monophosphate; Cytidine triphosphate; Dihydroxyacetone phosphate; Glycerol 3-phosphate; Hydrogen Ion; Isododecanoyl-CoA; LPA(i-12:0/0:0); NAD; NADH; PA(i-12:0/a-17:0); PG(i-12:0/a-17:0); PGP(i-12:0/a-17:0); Phosphate; Pyrophosphate; Water

References:
PMID 16678169, PMID 21173190, PMID 22409430, PMID 18238778, PMID 16460752, PMID 24549054, PMID 7772607, PMID 14702039, PMID 17974005